ER (cumbof/muODE): androstenedione degradation
Organism: an organism or community that the file does not name
38 reactions and 2 genes.

- CoA + 3-Oxoadipyl-CoA → Acetyl-CoA + Succinyl-CoA in the cytosol. Succinyl-CoA:acetyl-CoA C-acyltransferase (EC 2.3.1.16, 2.3.1.9), encoded by CP001107_1_636. KEGG R00829; MetaNetX MNXR94967.
- Acetyl-CoA + Propionyl-CoA ⇌ CoA + 2-Methylacetoacetyl-CoA in the cytosol. acetyl-CoA:propanoyl-CoA 2-C-acetyltransferase (EC 2.3.1.16, 2.3.1.9), encoded by CP001107_1_636. KEGG R00927; MetaNetX MNXR95195.
- Acetyl-CoA + Butyryl-CoA ⇌ CoA + 3-Oxohexanoyl-CoA in the cytosol. butanoyl-CoA:acetyl-CoA C-butanoyltransferase (EC 2.3.1.16, 2.3.1.9), encoded by CP001107_1_636. KEGG R01177; MetaNetX MNXR95196.
- NAD + (S)-Hydroxyhexanoyl-CoA ⇌ H+ + NADH + 3-Oxohexanoyl-CoA in the cytosol. (S)-Hydroxyhexanoyl-CoA:NAD+ oxidoreductase (EC 1.1.1.35), encoded by CP001107_1_637. KEGG R04748; MetaNetX MNXR100543.
- Acetyl-CoA + Octanoyl-CoA ⇌ CoA + 3-Oxodecanoyl-CoA in the cytosol. Octanoyl-CoA:acetyl-CoA C-acyltransferase (EC 2.3.1.16, 2.3.1.9), encoded by CP001107_1_636. KEGG R03778; MetaNetX MNXR95198.
- NAD + (S)-Hydroxydecanoyl-CoA ⇌ H+ + NADH + 3-Oxodecanoyl-CoA in the cytosol. (S)-Hydroxydecanoyl-CoA:NAD+ oxidoreductase (EC 1.1.1.35), encoded by CP001107_1_637. KEGG R04743; MetaNetX MNXR100545.
- Acetyl-CoA + Myristoyl-CoA ⇌ CoA + 3-Oxopalmitoyl-CoA in the cytosol. myristoyl-CoA:acetylCoA C-myristoyltransferase (EC 2.3.1.16, 2.3.1.9), encoded by CP001107_1_636. KEGG R03991; MetaNetX MNXR95203.
- NAD + (S)-3-Hydroxyhexadecanoyl-CoA ⇌ H+ + NADH + 3-Oxopalmitoyl-CoA in the cytosol. (S)-3-Hydroxyhexadecanoyl-CoA:NAD+ oxidoreductase (EC 1.1.1.35), encoded by CP001107_1_637. KEGG R04737; MetaNetX MNXR100548.
- Acetyl-CoA + Decanoyl-CoA ⇌ CoA + 3-Oxododecanoyl-CoA in the cytosol. Decanoyl-CoA:acetyl-CoA C-acyltransferase (EC 2.3.1.16, 2.3.1.9), encoded by CP001107_1_636. KEGG R04742; MetaNetX MNXR95200.
- NAD + (S)-3-Hydroxydodecanoyl-CoA ⇌ H+ + NADH + 3-Oxododecanoyl-CoA in the cytosol. (S)-3-Hydroxydodecanoyl-CoA:NAD+ oxidoreductase (EC 1.1.1.35), encoded by CP001107_1_637. KEGG R04741; MetaNetX MNXR100546.
- Acetyl-CoA + Hexanoyl-CoA ⇌ CoA + 3-Oxooctanoyl-CoA in the cytosol. Hexanoyl-CoA:acetyl-CoA C-acyltransferase (EC 2.3.1.16, 2.3.1.9), encoded by CP001107_1_636. KEGG R04747; MetaNetX MNXR109092.
- NAD + (S)-Hydroxyoctanoyl-CoA ⇌ H+ + NADH + 3-Oxooctanoyl-CoA in the cytosol. (S)-Hydroxyoctanoyl-CoA:NAD+ oxidoreductase (EC 1.1.1.35), encoded by CP001107_1_637. KEGG R04745; MetaNetX MNXR100544.
- CoA + Benzoyl acetyl-CoA ⇌ H+ + Acetyl-CoA + Benzoyl-CoA in the cytosol. rxn03796 (EC 2.3.1.16, 2.3.1.9), encoded by CP001107_1_636. KEGG R05506; MetaNetX MNXR109642.
- Acetyl-CoA + Acyl-CoA ⇌ CoA + 3-Oxoacyl-CoA in the cytosol. Acyl-CoA:acetyl-CoA C-acyltransferase (EC 2.3.1.16, 2.3.1.9), encoded by CP001107_1_636. KEGG R00391; MetaNetX MNXR100928.
- NAD + (S)-3-Hydroxyacyl-CoA ⇌ H+ + NADH + 3-Oxoacyl-CoA in the cytosol. (3S)-3-Hydroxyacyl-CoA:NAD+ oxidoreductase (EC 1.1.1.35), encoded by CP001107_1_637. KEGG R01778; MetaNetX MNXR100551.
- Acetyl-CoA + Lauroyl-CoA ⇌ CoA + 3-Oxotetradecanoyl-CoA in the cytosol. Lauroyl-CoA:acetyl-CoA C-acyltransferase (EC 2.3.1.16, 2.3.1.9), encoded by CP001107_1_636. KEGG R03858; MetaNetX MNXR95201.
- H+ + NADH + 3-Oxotetradecanoyl-CoA → NAD + (S)-3-Hydroxytetradecanoyl-CoA in the cytosol. (S)-3-Hydroxytetradecanoyl-CoA:NAD+ oxidoreductase (EC 1.1.1.35), encoded by CP001107_1_637. KEGG R04739; MetaNetX MNXR100547.
- Acetyl-CoA + OPC6-CoA ⇌ CoA + 3-Oxo-OPC8-CoA in the cytosol. rxn07681 (EC 2.3.1.16, 2.3.1.9), encoded by CP001107_1_636. KEGG R07891; MetaNetX MNXR111474.
- NAD + 3-Hydroxy-OPC8-CoA ⇌ H+ + NADH + 3-Oxo-OPC8-CoA in the cytosol. rxn07680 (EC 1.1.1.35), encoded by CP001107_1_637. KEGG R07890; MetaNetX MNXR111473.
- Acetyl-CoA + OPC4-CoA ⇌ CoA + 3-Oxo-OPC6-CoA in the cytosol. rxn07685 (EC 2.3.1.16, 2.3.1.9), encoded by CP001107_1_636. KEGG R07895; MetaNetX MNXR111478.
- NAD + 3-Hydroxy-OPC6-CoA ⇌ H+ + NADH + 3-Oxo-OPC6-CoA in the cytosol. rxn07684 (EC 1.1.1.35), encoded by CP001107_1_637. KEGG R07894; MetaNetX MNXR111477.
- Acetyl-CoA + (+)-7-Isojasmonic acid CoA ⇌ CoA + 3-Oxo-OPC4-CoA in the cytosol. rxn07689 (EC 2.3.1.16, 2.3.1.9), encoded by CP001107_1_636. KEGG R07899; MetaNetX MNXR111482.
- NAD + 3-Hydroxy-OPC4-CoA ⇌ H+ + NADH + 3-Oxo-OPC4-CoA in the cytosol. rxn07688 (EC 1.1.1.35), encoded by CP001107_1_637. KEGG R07898; MetaNetX MNXR111481.
- Acetyl-CoA + (4Z,7Z,10Z,13Z,16Z,19Z)-Docosahexaenoyl-CoA ⇌ CoA + (6Z,9Z,12Z,15Z,18Z,21Z)-3-Oxotetracosahexa-6,9,12,15,18,21-enoyl-CoA in the cytosol. rxn07727 (EC 2.3.1.16, 2.3.1.9), encoded by CP001107_1_636. KEGG R07937; MetaNetX MNXR111520.
- Acetyl-CoA + (4Z,7Z,10Z,13Z,16Z)-Docosapentaenoyl-CoA ⇌ CoA + (6Z,9Z,12Z,15Z,18Z)-3-Oxotetracosapenta-6,9,12,15,18-enoyl-CoA in the cytosol. rxn07743 (EC 2.3.1.16, 2.3.1.9), encoded by CP001107_1_636. KEGG R07953; MetaNetX MNXR111536.
- CoA + 7-Methyl-3-oxo-6-octenoyl-CoA ⇌ Acetyl-CoA + 5-Methylhex-4-enoyl-CoA in the cytosol. 7-methyl-3-oxo-6-octenoyl-CoA:acetyl-CoA C-acyltransferase (EC 2.3.1.16, 2.3.1.9), encoded by CP001107_1_636. KEGG R08091; MetaNetX MNXR111670.
- CoA + 5-Methyl-3-oxo-4-hexenoyl-CoA ⇌ H+ + Acetyl-CoA + Dimethylacryloyl-CoA in the cytosol. 3-methylcrotonyl-CoA:acetyl-CoA C-acyltransferase (EC 2.3.1.16, 2.3.1.9), encoded by CP001107_1_636. KEGG R08095; MetaNetX MNXR111674.
- NAD + (S)-3-Hydroxybutyryl-CoA ⇌ H+ + NADH + Acetoacetyl-CoA in the cytosol. (S)-3-Hydroxybutanoyl-CoA:NAD+ oxidoreductase (EC 1.1.1.35), encoded by CP001107_1_637. KEGG R01975; MetaNetX MNXR100541.
- NAD + 3alpha,7alpha,24-Trihydroxy-5beta-cholestanoyl-CoA ⇌ H+ + NADH + 3alpha,7alpha-Dihydroxy-5beta-24-oxocholestanoyl-CoA in the cytosol. 3alpha,7alpha,24-trihydroxy-5beta-cholestanoyl-CoA:NAD+ oxidoreductase (EC 1.1.1.35), encoded by CP001107_1_637. KEGG R04810; MetaNetX MNXR109134.
- CoA + 3alpha,7alpha-Dihydroxy-5beta-24-oxocholestanoyl-CoA → Propionyl-CoA + Chenodeoxyglycocholoyl-CoA in the cytosol. acetyl-CoA C-acyltransferase, putative / 3-ketoacyl-CoA thiolase, putative (EC 2.3.1.16, 2.3.1.9), encoded by CP001107_1_636.
- NAD + 3alpha,7alpha,12alpha,24-Tetrahydroxy-5beta-cholestanoyl-CoA ⇌ H+ + NADH + 3alpha,7alpha,12alpha-Trihydroxy-5beta-24-oxocholestanoyl-CoA in the cytosol. 3alpha,7alpha,12alpha,24-tetrahydroxy-5beta-cholestanoyl-CoA:NAD+ oxidoreductase (EC 1.1.1.35), encoded by CP001107_1_637. KEGG R04812; MetaNetX MNXR109136.
- NAD + (24R,25R)-3alpha,7alpha,12alpha,24-Tetrahydroxy-5beta-cholestan-26- oyl-CoA ⇌ H+ + NADH + 3alpha,7alpha,12alpha-Trihydroxy-5beta-24-oxocholestanoyl-CoA in the cytosol. 3alpha,7alpha,12alpha,24-tetrahydroxy-5beta-cholestanoyl-CoA:NAD+ oxidoreductase (EC 1.1.1.35), encoded by CP001107_1_637.
- NAD + (Hydroxymethylphenyl)succinyl-CoA ⇌ H+ + NADH + Benzoylsuccinyl-CoA in the cytosol. (3S)-3-Hydroxyacyl-CoA:NAD+ oxidoreductase (EC 1.1.1.35), encoded by CP001107_1_637. KEGG R05575; MetaNetX MNXR109693.
- H+ + NADH + 3-Oxoadipyl-CoA → NAD + (3S)-3-Hydroxyadipyl-CoA in the cytosol. (S)-3-hydroxyacyl-CoA:NAD+ oxidoreductase (EC 1.1.1.35), encoded by CP001107_1_637. KEGG R06941; MetaNetX MNXR100555.
- NAD + 3-Hydroxy-5-methylhex-4-enoyl-CoA ⇌ H+ + NADH + 5-Methyl-3-oxo-4-hexenoyl-CoA in the cytosol. 3-hydroxy-5-methylhex-4-enoyl-CoA:NAD+ oxidoreductase (EC 1.1.1.35), encoded by CP001107_1_637. KEGG R08094; MetaNetX MNXR111673.
- NAD + (S)-3-Hydroxyoctadecanoyl-CoA → H+ + NADH + 3-Oxostearoyl-CoA in the cytosol. 3-hydroxyacyl-CoA dehydrogenase (3-oxooctadecanoyl-CoA) (EC 1.1.1.35), encoded by CP001107_1_637.
- CoA + 3-Oxostearoyl-CoA → H+ + Acetyl-CoA + Palmitoyl-CoA in the cytosol. 3-ketoacyl-CoA thiolase (EC 2.3.1.16, 2.3.1.9), encoded by CP001107_1_636.
- NAD + (2R)-3-hydroxy-2-methylpropanoate ⇌ H+ + NADH + (2S)-2-methyl-3-oxopropanoate in the cytosol. 3-Hydroxy-2-methylpropanoate:NAD+ oxidoreductase (EC 1.1.1.35), encoded by CP001107_1_637.